One subsystem of 1408283.5 (emmamglass/PATHGENN), a genome-scale metabolic model of Clostridium botulinum CDC_1436: 5 reactions and 11 genes.
The model file names no subsystems; reactions are grouped by the subsystem or pathway that their identifiers have in BiGG, VMH, KEGG or MetaCyc, so a group may be only a fragment of its pathway.
The model names genes by KEGG entries, such as tex:Teth514_0627. These are probably homologs, not this organism's own genes.

1. primary_alcohol:NAD+ oxidoreductase, EC 1.1.1.1, 1.1.1.71
   1-Alcohol + NAD <-> RCHO + NADH + H+  (cytosol)
   Genes: tex:Teth514_0627 or cbi:CLJ_B0401 or mta:Moth_1911 or dsa:Desal_0467

2. Aldehyde:NAD+ oxidoreductase, EC 1.2.1.3, 1.2.1.5
   H2O + NAD + RCHO <-> Fatty acid + NADH + 2 H+  (cytosol)
   Genes: cbi:CLJ_B1148

3. Butanoyl-CoA:oxygen 2-oxidoreductase, EC 1.3.3.6, 1.3.8.1, 1.3.99.-
   FAD + Butyryl-CoA <-> Crotonyl-CoA + FADH2  (cytosol)
   Genes: ctc:CTC_01387 or fnu:FN1424 or cazo:G3A45_00360 or cbi:CLJ_B3471

4. Probable Enoyl-Coa Hydratase/Isomerase, EC 4.2.1.-, 4.2.1.17, 4.2.1.55
   H2O + Crotonyl-CoA <-> (S)-3-Hydroxybutyryl-CoA  (cytosol)
   Genes: cbi:CLJ_B3474

5. Acetyl-Coa C-Acyltransferase, Putative / 3-Ketoacyl-Coa Thiolase, Putative, EC 2.3.1.9
   2 Acetyl-CoA <-> CoA + Acetoacetyl-CoA  (cytosol)
   Genes: cbi:CLJ_B3472

Subsystem: Fatty Acid Degradation